Phospholipid Metabolism in Komagataella phaffii GS115
Subsystem of P. pastoris model iMT1026 v3 (27410/group-assignment-2021-group-8-malonic-acid-in-k-phaffii), a genome-scale metabolic model of Komagataella phaffii GS115. It holds 60 reactions and 47 genes.

1. phospholipase B (phosphatidylcholine), yeast-specific (extracellular), EC 3.1.1.4
   H2O + Phosphatidylcholine, yeast-specific → H+ + Average fatty acid + 1-Acyl-sn-glycerol-3-phosphocholine, yeast-specific  (extracellular space)
   Genes: PAS_chr4_0153 or PAS_chr2-1_0466

2. phospholipase B (1-Acyl-sn-glycerol-3-phosphocholine), yeast-specific (extracellular)
   H2O + 1-Acyl-sn-glycerol-3-phosphocholine, yeast-specific → H+ + Average fatty acid + sn-glycero-3-Phosphocholine  (extracellular space)
   Genes: PAS_chr4_0153 or PAS_chr1-1_0009

3. inositol-1,3,4,5-triphosphate 6-kinase, nucleus
   ATP + 1D-myo-Inositol 1,3,4,5-tetrakisphosphate → ADP + H+ + 1D-myo-Inositol 1,3,4,5,6-pentakisphosphate  (nucleus)
   Genes: PAS_chr1-4_0293

4. CDP-Diacylglycerol synthetase, yeast-specific, mitochondrial, EC 2.7.7.41
   H+ + CTP + Phosphatidate, yeast-specific ⇌ Diphosphate + CDP-diacylglycerol  (mitochondria)
   Genes: PAS_chr2-2_0044

5. phosphatidylserine synthase, yeast-specific, mitochondrial
   L-Serine + CDP-diacylglycerol → H+ + CMP + phosphatidylserine, yeast-specific  (mitochondria)
   Genes: PAS_chr1-1_0420

6. phosphatidylserine decarboxylase, yeast-specific, mitochondrial, EC 4.1.1.65
   H+ + phosphatidylserine, yeast-specific → CO2 + phosphatidylethanolamine, yeast-specific  (mitochondria)
   Genes: PAS_chr1-4_0019

7. CDP-diacylglycerol--serine O-phosphatidyltransferae, yeast-specific, mitochondrial, EC 2.7.8.5
   Glycerol 3-phosphate + CDP-diacylglycerol ⇌ H+ + CMP + Phosphatidylglycerophosphate, yeast-specific  (mitochondria)
   Genes: PAS_chr1-3_0238

8. phosphatidylglycerol phosphate phosphatase A, yeast-specific, mitochondrial, EC 3.1.3.27
   H2O + Phosphatidylglycerophosphate, yeast-specific → Phosphate + Phosphatidylglycerol, yeast-specific  (mitochondria)

9. cardiolipin synthase, yeast-specific, mitochondrial, EC 2.7.8.-
   CDP-diacylglycerol + Phosphatidylglycerol, yeast-specific → H+ + CMP + Cardiolipin, yeast-specific  (mitochondria)
   Genes: PAS_chr3_0570

10. cardiolipin acylhydrolase, EC 3.1.1.-
   H2O + Cardiolipin, yeast-specific → H+ + Monolysocardiolipin + Average fatty acid  (mitochondria)
   Genes: PAS_chr2-1_0786 or PAS_chr2-1_0242

11. monolysocardiolipin acyltransferase, EC 2.3.1.-
   Average acyl-CoA + Monolysocardiolipin → CoA + Cardiolipin, yeast-specific  (mitochondria)
   Genes: PAS_chr3_0845

12. phospholipase B (phosphatidylinositol), yeast-specific (extracellular)
   2 H2O + phosphatidyl-1D-myo-inositol, yeast-specific → 2 H+ + 2 Average fatty acid + sn-Glycero-3-phospho-1-inositol  (extracellular space)
   Genes: PAS_chr4_0153

13. alkaline phosphatase, EC 3.1.3.1
   H2O + Dihydroxyacetone phosphate → Phosphate + Dihydroxyacetone  (cytosol)
   Genes: PAS_chr2-2_0034

14. alkaline phosphatase, EC 3.1.3.1
   H2O + Dihydroxyacetone phosphate → Phosphate + Dihydroxyacetone  (vacuole)
   Genes: PAS_chr2-2_0084

15. phosphatidylserine decarboxylase, yeast-specific, vacuolar, EC 4.1.1.65
   H+ + phosphatidylserine, yeast-specific → CO2 + phosphatidylethanolamine, yeast-specific  (vacuole)
   Genes: PAS_chr3_1127

16. diacylglycerol pyrophosphate phosphatase, yeast-specific, EC 3.1.3.4
   H2O + Phosphatidate, yeast-specific → Phosphate + 1,2-Diacylglycerol, yeast-specific  (endoplasmic Reticulum)
   Genes: PAS_chr3_0072 or PAS_chr3_0512

17. glycerol 3-phosphate acyltransferase (glycerone phosphate), yeast-specific, EC 2.3.1.42
   Dihydroxyacetone phosphate + Average acyl-CoA → CoA + 1-Acyl-glycerone 3-phosphate, yeast-specific  (cytosol)
   Genes: PAS_chr1-3_0081 or PAS_chr3_0073

18. acyldihydroxyacetonephosphate reductase, yeast-specific, EC 1.1.1.101
   H+ + NADPH + 1-Acyl-glycerone 3-phosphate, yeast-specific → NADP + 1-Acyl-sn-glycerol 3-phosphate  (cytosol)
   Genes: PAS_chr2-2_0063

19. 1-acyl-sn-glycero-3-phosphoglycerol O-acyltransferase
   Glycerol 3-phosphate + 1-Acyl-sn-glycerol 3-phosphate → Phosphate + 1-Acyl-sn-glycero-3-phosphoglycerol  (cytosol) Closed in the default model.

20. acyl-CoA:1-acyl-sn-glycero-3-phosphoglycerol O-acyltransferase, EC 2.3.1.-
   Average acyl-CoA + 1-Acyl-sn-glycero-3-phosphoglycerol ⇌ CoA + Phosphatidylglycerol, yeast-specific  (cytosol)

21. Phosphatidylglycerol cholinephosphohydrolase, EC 3.1.4.3
   H2O + Phosphatidylglycerol, yeast-specific → H+ + Glycerol 3-phosphate + 1,2-Diacylglycerol, yeast-specific  (cytosol)
   Genes: PAS_chr4_0700

22. Diacylglycerol acyl-hydrolase, EC 3.1.1.3
   H2O + 1,2-Diacylglycerol, yeast-specific → H+ + Average fatty acid + Monoacylglycerol  (cytosol)
   Genes: PAS_chr2-1_0279 or PAS_chr2-1_0794

23. Monoacylglycerol hydrolase
   H2O + Monoacylglycerol → H+ + Glycerol + Average fatty acid  (cytosol)
   Genes: PAS_chr2-1_0279 or PAS_chr2-1_0794

24. S-adenosyl-L-methionine:1,2-diacyl-sn-glycerol 3-amino-3-carboxypropyltransferase
   S-Adenosyl-L-methionine + 1,2-Diacylglycerol, yeast-specific → H+ + 5-Methylthioadenosine + Diacylglycerylhomoserine  (cytosol)
   Genes: PAS_chr2-2_0286

25. diacylglycerol cholinephosphotransferase, yeast-specific, EC 2.7.8.2
   1,2-Diacylglycerol, yeast-specific + CDP-choline → H+ + CMP + Phosphatidylcholine, yeast-specific  (cytosol)
   Genes: PAS_chr2-2_0357

26. phospholipase A2, EC 3.1.1.5
   H2O + Phosphatidylcholine, yeast-specific → H+ + Average fatty acid + 1-Acyl-sn-glycerol-3-phosphocholine, yeast-specific  (cytosol)
   Genes: PAS_chr4_0153 or PAS_chr2-1_0466

27. lysophospholipase, EC 3.1.1.5
   H2O + 1-Acyl-sn-glycerol-3-phosphocholine, yeast-specific → H+ + sn-glycero-3-Phosphocholine + Average fatty acid  (cytosol)
   Genes: PAS_chr1-1_0009 or PAS_chr4_0153

28. Lyso-phosphatidylcholine acyltransferase acyltransferase, yeast-specific, EC 2.3.1.23
   Average acyl-CoA + 1-Acyl-sn-glycerol-3-phosphocholine, yeast-specific → CoA + Phosphatidylcholine, yeast-specific  (cytosol)
   Genes: PAS_chr3_0271

29. pyruvate carboxylase, EC 3.1.4.3
   H2O + Phosphatidylcholine, yeast-specific → H+ + Choline phosphate + 1,2-Diacylglycerol, yeast-specific  (cytosol)
   Genes: PAS_chr4_0700

30. Ethanolaminephosphotransferase, yeast-specific, EC 2.7.8.1
   1,2-Diacylglycerol, yeast-specific + CDP-ethanolamine ⇌ H+ + CMP + phosphatidylethanolamine, yeast-specific  (cytosol)
   Genes: PAS_chr2-2_0357

31. Phosphlipase A (phosphatidylethanolamine), EC 3.1.1.4
   H2O + phosphatidylethanolamine, yeast-specific → H+ + Average fatty acid + 1-Acyl-sn-glycero-3-phosphoethanolamine  (cytosol)
   Genes: PAS_chr4_0153

32. Lysophospholipase L (acyl-glycerophosphoethanolamine), EC 3.1.1.5
   H2O + 1-Acyl-sn-glycero-3-phosphoethanolamine → H+ + Average fatty acid + sn-glycero-3-Phosphoethanolamine  (cytosol)
   Genes: PAS_chr4_0153 or PAS_chr1-1_0009

33. Glycerophosphodiester phosphodiesterase (Glycerophosphoethanolamine), EC 3.1.4.46
   H2O + sn-glycero-3-Phosphoethanolamine → H+ + Glycerol 3-phosphate + Ethanolamine  (cytosol)
   Genes: PAS_chr3_0305

34. Ethanolamine kinase, EC 2.7.1.82
   ATP + Ethanolamine → H+ + ADP + Ethanolamine phosphate  (cytosol)
   Genes: PAS_chr1-4_0390

35. phosphoethanolamine cytidyltransferase, EC 2.7.7.14
   H+ + CTP + Ethanolamine phosphate → Diphosphate + CDP-ethanolamine  (cytosol)
   Genes: PAS_chr4_0408

36. glycerol 3-phosphate acyltransferase (glycerol 3-phosphate), yeast-specific, EC 2.3.1.15
   Glycerol 3-phosphate + Average acyl-CoA → CoA + 1-Acyl-sn-glycerol 3-phosphate  (cytosol)
   Genes: PAS_chr1-3_0081 or PAS_chr3_0073

37. 1-Acyl-glycerol-3-phosphate acyltransferase, yeast-specific, EC 2.3.1.51
   Average acyl-CoA + 1-Acyl-sn-glycerol 3-phosphate → CoA + Phosphatidate, yeast-specific  (cytosol)
   Genes: PAS_chr1-3_0156 or PAS_chr3_0271

38. phosphatidate kinase, yeast-specific
   ATP + Phosphatidate, yeast-specific → ADP + diacylglycerol pyrophosphate, yeast-specific  (cytosol)

39. lipid phosphate phosphatase, yeast-specific
   H2O + diacylglycerol pyrophosphate, yeast-specific → H+ + Phosphate + Phosphatidate, yeast-specific  (cytosol)
   Genes: PAS_chr1-1_0498 or PAS_chr3_0198

40. diacylglycerol pyrophosphate phosphatase, yeast-specific, EC 3.1.3.4
   H2O + Phosphatidate, yeast-specific → Phosphate + 1,2-Diacylglycerol, yeast-specific  (cytosol)
   Genes: PAS_chr1-1_0498 or PAS_chr3_0198 or PAS_chr3_0512

41. CDP-Diacylglycerol synthetase, yeast-specific, EC 2.7.7.41
   H+ + CTP + Phosphatidate, yeast-specific ⇌ Diphosphate + CDP-diacylglycerol  (cytosol)
   Genes: PAS_chr2-2_0044

42. phosphatidylinositol synthase, yeast-specific, EC 2.7.8.11
   myo-Inositol + CDP-diacylglycerol → H+ + CMP + phosphatidyl-1D-myo-inositol, yeast-specific  (cytosol)
   Genes: PAS_chr2-1_0695

43. 1-phosphatidylinositol 3-kinase, yeast-specific, EC 2.7.1.137
   ATP + phosphatidyl-1D-myo-inositol, yeast-specific → H+ + ADP + 1-Phosphatidyl-1D-myo-inositol 3-phosphate  (cytosol)
   Genes: PAS_chr2-1_0557 or PAS_chr4_0478

44. phosphatidylinositol-3-phosphate 5-kinase, yeast-specfic
   ATP + 1-Phosphatidyl-1D-myo-inositol 3-phosphate → H+ + ADP + 1-Phosphatidyl-1D-myo-inositol 3,5-bisphosphate  (cytosol)
   Genes: PAS_chr2-2_0402

45. phosphatidylinositol 4-kinase, yeast-specific, EC 2.7.1.67
   ATP + phosphatidyl-1D-myo-inositol, yeast-specific → H+ + ADP + 1-Phosphatidyl-1D-myo-inositol 4-phosphate  (cytosol)
   Genes: PAS_chr1-4_0380 or PAS_chr1-3_0100

46. phosphatidylinositol-4-phosphate 5-kinase, yeast-specfic, EC 2.7.1.68
   ATP + 1-Phosphatidyl-1D-myo-inositol 4-phosphate → H+ + ADP + 1-Phosphatidyl-D-myo-inositol 4,5-bisphosphate, yeast-specific  (cytosol)
   Genes: PAS_chr1-1_0457

47. 1-phosphatidylinositol-4,5-bisphosphate phosphodiesterase, yeast-specific, EC 3.1.4.11
   H2O + 1-Phosphatidyl-D-myo-inositol 4,5-bisphosphate, yeast-specific → H+ + 1,2-Diacylglycerol, yeast-specific + 1D-myo-Inositol 1,4,5-trisphosphate  (cytosol)
   Genes: PAS_chr4_0700

48. 1-phosphatidylinositol-4,5-bisphosphate 5-phosphatase, yeast-specific, EC 3.1.3.36
   H2O + 1-Phosphatidyl-D-myo-inositol 4,5-bisphosphate, yeast-specific → Phosphate + 1-Phosphatidyl-1D-myo-inositol 4-phosphate  (cytosol)
   Genes: PAS_chr1-3_0235 or PAS_chr2-1_0424 or PAS_chr2-1_0178

49. phosphatidylserine synthase, yeast-specific, EC 2.7.8.8
   L-Serine + CDP-diacylglycerol → H+ + CMP + phosphatidylserine, yeast-specific  (cytosol)
   Genes: PAS_chr1-1_0420

50. Acyl-CoA:1-acyl-sn-glycero-3-phosphoethanolamine O-acyltransferase, EC 2.3.1.23
   Average acyl-CoA + 1-Acyl-sn-glycero-3-phosphoethanolamine → CoA + phosphatidylethanolamine, yeast-specific  (cytosol)
   Genes: PAS_chr3_0271

51. Phosphatidylethanolamine phosphatidohydrolase, EC 3.1.4.3
   H2O + phosphatidylethanolamine, yeast-specific → H+ + Phosphatidate, yeast-specific + Ethanolamine  (cytosol)
   Genes: PAS_chr3_0646

52. Phosphatidylethanolamine ethanolaminephosphohydrolase, EC 3.1.4.3
   H2O + phosphatidylethanolamine, yeast-specific → H+ + Ethanolamine phosphate + 1,2-Diacylglycerol, yeast-specific  (cytosol)
   Genes: PAS_chr4_0700

53. phosphatidylethanolamine N-methyltransferase, yeast-specific, EC 2.1.1.17
   S-Adenosyl-L-methionine + phosphatidylethanolamine, yeast-specific → H+ + S-Adenosyl-L-homocysteine + Phosphatidyl-N-methylethanolamine, yeast-specific  (cytosol)
   Genes: PAS_chr1-4_0093

54. methylene-fatty-acyl-phospholipid synthase, yeast-specific, EC 2.1.1.71
   S-Adenosyl-L-methionine + Phosphatidyl-N-methylethanolamine, yeast-specific → H+ + S-Adenosyl-L-homocysteine + Phosphatidyl-N-dimethylethanolamine  (cytosol)
   Genes: PAS_chr3_0859 or PAS_chr1-4_0093

55. Phosphatidyl-N-methylethanolamine N-methyltransferase, yeast-specific, EC 2.1.1.71
   S-Adenosyl-L-methionine + Phosphatidyl-N-dimethylethanolamine → H+ + S-Adenosyl-L-homocysteine + Phosphatidylcholine, yeast-specific  (cytosol)
   Genes: PAS_chr3_0859 or PAS_chr1-4_0093

56. phospholipase D, yeast-specific, EC 3.1.4.4
   H2O + Phosphatidylcholine, yeast-specific → H+ + Choline + Phosphatidate, yeast-specific  (cytosol)
   Genes: PAS_chr3_0646

57. Choline kinase, EC 2.7.1.32
   ATP + Choline → H+ + ADP + Choline phosphate  (cytosol)
   Genes: PAS_chr1-4_0390

58. choline phosphate cytididyltransferase, EC 2.7.7.15
   H+ + CTP + Choline phosphate → Diphosphate + CDP-choline  (cytosol)
   Genes: PAS_chr2-2_0401

59. myo-inositol 1-phosphatase, EC 3.1.3.25
   H2O + 1D-myo-Inositol 1-phosphate → Phosphate + myo-Inositol  (cytosol)
   Genes: PAS_chr4_0730

60. phosphatidylserine decarboxylase, yeast-specific, Golgi, EC 4.1.1.65
   H+ + phosphatidylserine, yeast-specific → CO2 + phosphatidylethanolamine, yeast-specific  (Golgi Apparatus)
   Genes: PAS_chr3_1127

Genes: PAS_chr2-1_0279, PAS_chr2-1_0794, PAS_chr4_0153, PAS_chr2-1_0466, PAS_chr1-1_0009, PAS_chr1-4_0293, PAS_chr2-2_0044, PAS_chr1-1_0420, PAS_chr2-2_0402, PAS_chr1-1_0498, PAS_chr3_0198, PAS_chr2-2_0034, PAS_chr2-2_0084, PAS_chr3_0305, PAS_chr4_0700, PAS_chr3_0646, PAS_chr3_0271, PAS_chr3_0845, PAS_chr2-1_0786, PAS_chr2-1_0242, PAS_chr2-2_0286, PAS_chr3_1127, PAS_chr1-3_0238, PAS_chr1-3_0156, PAS_chr2-2_0401, PAS_chr1-4_0390, PAS_chr3_0570, PAS_chr2-2_0357, PAS_chr3_0512, PAS_chr3_0072, PAS_chr1-3_0081, PAS_chr3_0073, PAS_chr4_0730, PAS_chr4_0408, PAS_chr1-4_0093, PAS_chr1-3_0235, PAS_chr2-1_0424, PAS_chr2-1_0178, PAS_chr2-1_0557, PAS_chr4_0478, PAS_chr2-1_0695, PAS_chr3_0859, PAS_chr1-4_0019, PAS_chr2-2_0063, PAS_chr1-4_0380, PAS_chr1-3_0100, PAS_chr1-1_0457